Pathway: Microbial metabolism in diverse environments - Burkholderia mallei NCTC 10247 (part 2 of 3)
KEGG pathway bmn01120
Organism: Burkholderia mallei NCTC 10247 (Prokaryotes > Bacteria > Betaproteobacteria > Burkholderia)
Projected from a reference pathway through KEGG orthologs, so not all of it need apply to this organism.

[Further reactions]
* Delta1-Piperideine-2-carboxylate <=> L-Pipecolate. L-Pipecolate + NADP+ <=> Delta1-Piperideine-2-carboxylate + NADPH + H+ (R02203, EC 1.5.1.1, 1.5.1.21). Catalysed by delta1-piperideine-2-carboxylate reductase: BMA10247_A0876; 1-piperideine-2-carboxylate/1-pyrroline-2-carboxylate reductase [NAD(P)H]: BMA10247_A1031.
* L-2-Aminoadipate 6-semialdehyde <=> L-2-Aminoadipate (R13037). Catalysed by L-aminoadipate-semialdehyde dehydrogenase: BMA10247_A1631.
* Glycine <=> L-Serine. 5,10-Methylenetetrahydrofolate + Glycine + H2O <=> Tetrahydrofolate + L-Serine (R00945, EC 2.1.2.1). Catalysed by glycine hydroxymethyltransferase: glyA_1 (BMA10247_1942), glyA_2 (BMA10247_A1979).
* Hydroxypyruvate <=> D-Glycerate. D-Glycerate + NAD+ <=> Hydroxypyruvate + NADH + H+ (R01388, EC 1.1.1.81). Catalysed by glyoxylate/hydroxypyruvate/2-ketogluconate reductase: gyaR (BMA10247_1821).
* D-Glycerate <=> 2-Phospho-D-glycerate. D-Glycerate + ATP <=> 2-Phospho-D-glycerate + ADP (R08572, EC 2.7.1.165). Catalysed by glycerate 2-kinase: glxK (BMA10247_1235).
* 2-Phospho-D-glycerate <=> Phosphoenolpyruvate. 2-Phospho-D-glycerate <=> Phosphoenolpyruvate + H2O (R00658, EC 4.2.1.11). Catalysed by enolase 1/2/3: eno (BMA10247_1466).
* trans-Cinnamate <=> cis-3-(3-Carboxyethenyl)-3,5-cyclohexadiene-1,2-diol. trans-Cinnamate + Oxygen + NADH + H+ <=> cis-3-(3-Carboxyethenyl)-3,5-cyclohexadiene-1,2-diol + NAD+ (R06783, EC 1.14.12.19). Catalysed by 3-phenylpropionate/trans-cinnamate dioxygenase ferredoxin reductase component: BMA10247_A0982; 3-phenylpropionate/trans-cinnamate dioxygenase ferredoxin component: BMA10247_A0970.
* trans-3-Hydroxycinnamate <=> trans-2,3-Dihydroxycinnamate. trans-3-Hydroxycinnamate + Oxygen + NADH + H+ <=> trans-2,3-Dihydroxycinnamate + H2O + NAD+ (R06787, EC 1.14.13.127). Catalysed by 3-(3-hydroxy-phenyl)propionate hydroxylase: BMA10247_1924.
* p-Tolualdehyde <=> Toluate. p-Tolualdehyde + NADP+ + H2O <=> Toluate + NADPH + H+ (R05289, EC 1.2.1.28). Catalysed by benzaldehyde dehydrogenase (NAD): BMA10247_0094.
* 2-Methylbenzaldehyde <=> o-Toluate. 2-Methylbenzaldehyde + NADP+ + H2O <=> o-Toluate + NADPH + H+ (R05663, EC 1.2.1.28). Catalysed by benzaldehyde dehydrogenase (NAD): BMA10247_0094.
* 3-Methylbenzaldehyde <=> m-Methylbenzoate. 3-Methylbenzaldehyde + NADP+ + H2O <=> m-Methylbenzoate + NADPH + H+ (R05664, EC 1.2.1.28). Catalysed by benzaldehyde dehydrogenase (NAD): BMA10247_0094.
* Phenylacetic acid <=> Phenylacetyl-CoA. ATP + Phenylacetic acid + CoA <=> AMP + Diphosphate + Phenylacetyl-CoA (R02539, EC 6.2.1.30). Catalysed by phenylacetate-CoA ligase: paaK (BMA10247_A1905).
* Phenylacetyl-CoA <=> 2-(1,2-Epoxy-1,2-dihydrophenyl)acetyl-CoA. Phenylacetyl-CoA + Oxygen + NADPH + H+ <=> 2-(1,2-Epoxy-1,2-dihydrophenyl)acetyl-CoA + H2O + NADP+ (R09838, EC 1.14.13.149). Catalysed by ring-1,2-phenylacetyl-CoA epoxidase subunit PaaB: paaB (BMA10247_3536); ring-1,2-phenylacetyl-CoA epoxidase subunit PaaC: paaC (BMA10247_3535); ring-1,2-phenylacetyl-CoA epoxidase subunit PaaE: paaE (BMA10247_3533).
* 2-(1,2-Epoxy-1,2-dihydrophenyl)acetyl-CoA <=> 2-Oxepin-2(3H)-ylideneacetyl-CoA (R09837, EC 5.3.3.18). Catalysed by 2-(1,2-epoxy-1,2-dihydrophenyl)acetyl-CoA isomerase: paaB (BMA10247_A1903).
* 3-Oxo-5,6-dehydrosuberyl-CoA <=> 5-Carboxy-2-pentenoyl-CoA. 3-Oxo-5,6-dehydrosuberyl-CoA + CoA <=> 5-Carboxy-2-pentenoyl-CoA + Acetyl-CoA (R09839, EC 2.3.1.223). Catalysed by 2-(1,2-epoxy-1,2-dihydrophenyl)acetyl-CoA isomerase: paaB.
* 5-Carboxy-2-pentenoyl-CoA <=> (3S)-3-Hydroxyadipyl-CoA. 5-Carboxy-2-pentenoyl-CoA + H2O <=> (3S)-3-Hydroxyadipyl-CoA (R06942, EC 4.2.1.17). Catalysed by enoyl-CoA hydratase: BMA10247_A1899; 3-hydroxyacyl-CoA dehydrogenase / enoyl-CoA hydratase / 3-hydroxybutyryl-CoA epimerase: BMA10247_2730.
* (3S)-3-Hydroxyadipyl-CoA <=> 3-Oxoadipyl-CoA. (3S)-3-Hydroxyadipyl-CoA + NAD+ <=> 3-Oxoadipyl-CoA + NADH + H+ (R06941, EC 1.1.1.35). Catalysed by 3-hydroxyacyl-CoA dehydrogenase / enoyl-CoA hydratase / 3-hydroxybutyryl-CoA epimerase: BMA10247_2730.
* 3-Oxoadipyl-CoA <=> Succinyl-CoA. Succinyl-CoA + Acetyl-CoA <=> CoA + 3-Oxoadipyl-CoA (R00829, EC 2.3.1.16, 2.3.1.174). Catalysed by acetyl-CoA acyltransferase: BMA10247_1199, BMA10247_2412; 3-oxoadipyl-CoA thiolase: pcaF-1 (BMA10247_A0798), pcaF-2 (BMA10247_A1902).
* Acetate <=> Acetyl-CoA. ATP + Acetate + CoA <=> AMP + Diphosphate + Acetyl-CoA (R00235, EC 6.2.1.1). Catalysed by acetyl-CoA synthetase: acsA-2 (BMA10247_0599), acsA-1 (BMA10247_A2054).
* 10-Formyltetrahydrofolate <=> 5,10-Methenyltetrahydrofolate. 5,10-Methenyltetrahydrofolate + H2O <=> 10-Formyltetrahydrofolate + H+ (R01655, EC 3.5.4.9). Catalysed by methylenetetrahydrofolate dehydrogenase (NADP+) / methenyltetrahydrofolate cyclohydrolase: folD (BMA10247_1506).
* 5,10-Methenyltetrahydrofolate <=> 5,10-Methylenetetrahydrofolate. 5,10-Methylenetetrahydrofolate + NADP+ <=> 5,10-Methenyltetrahydrofolate + NADPH (R01220, EC 1.5.1.5). Catalysed by methylenetetrahydrofolate dehydrogenase (NADP+) / methenyltetrahydrofolate cyclohydrolase: folD.
* 5,10-Methylenetetrahydrofolate <=> 5-Methyltetrahydrofolate. 5-Methyltetrahydrofolate + NAD+ <=> 5,10-Methylenetetrahydrofolate + NADH + H+ (R07168, EC 1.5.1.54). Catalysed by methylenetetrahydrofolate reductase (NADH): metF (BMA10247_3136).
* 5-Aminopentanal <=> 5-Aminopentanoate. 5-Aminopentanal + NAD+ + H2O <=> 5-Aminopentanoate + NADH + H+ (R12215, EC 1.2.1.19). Catalysed by aminobutyraldehyde dehydrogenase: BMA10247_A0846.
* (2R)-3-Sulfolactate <=> 3-Sulfopyruvate. (2R)-3-Sulfolactate + NAD+ <=> 3-Sulfopyruvate + NADH + H+ (R07136, EC 1.1.1.37). Catalysed by malate dehydrogenase: mdh.
* D-Galactonate <=> 2-Dehydro-3-deoxy-D-galactonate. D-Galactonate <=> 2-Dehydro-3-deoxy-D-galactonate + H2O (R03033, EC 4.2.1.6). Catalysed by galactonate dehydratase: BMA10247_2464.
* Ascorbate <=> L-Ascorbate 6-phosphate. Protein N(pi)-phospho-L-histidine + Ascorbate <=> Protein histidine + L-Ascorbate 6-phosphate (R07671, EC 2.7.1.194). Catalysed by ascorbate PTS system EIIA or EIIAB component: BMA10247_2832.
* D-Altronate <=> 2-Dehydro-3-deoxy-D-gluconate. D-Altronate <=> 2-Dehydro-3-deoxy-D-gluconate + H2O (R01540, EC 4.2.1.7). Catalysed by altronate dehydratase large subunit: BMA10247_A1789.
* 2-Dehydro-3-deoxy-D-gluconate <=> 2-Dehydro-3-deoxy-6-phospho-D-gluconate. ATP + 2-Dehydro-3-deoxy-D-gluconate <=> ADP + 2-Dehydro-3-deoxy-6-phospho-D-gluconate (R01541, EC 2.7.1.45). Catalysed by 2-dehydro-3-deoxygluconokinase: BMA10247_1077.
* 3-Oxopropanoate <=> Acetyl-CoA. 3-Oxopropanoate + CoA + NAD+ <=> Acetyl-CoA + CO2 + NADH + H+ (R00705, EC 1.2.1.18, 1.2.1.27). Catalysed by malonate-semialdehyde dehydrogenase (acetylating) / methylmalonate-semialdehyde dehydrogenase: mmsA_1 (BMA10247_2990), mmsA_2 (BMA10247_A1453).
* 3-Oxopropanoate <=> Acetyl-CoA. 3-Oxopropanoate + CoA + NADP+ <=> Acetyl-CoA + CO2 + NADPH + H+ (R00706, EC 1.2.1.18). Catalysed by malonate-semialdehyde dehydrogenase (acetylating) / methylmalonate-semialdehyde dehydrogenase: mmsA_1, mmsA_2.
* D-Fructose 6-phosphate <=> D-Fructose 1,6-bisphosphate. ATP + D-Fructose 6-phosphate <=> ADP + D-Fructose 1,6-bisphosphate (R00756, EC 2.7.1.11). Catalysed by 6-phosphofructokinase 2: pfk (BMA10247_A0142).
* (S)-Malate <=> Pyruvate + CO2. (S)-Malate + NADP+ <=> Pyruvate + CO2 + NADPH + H+ (R00216, EC 1.1.1.40). Catalysed by malate dehydrogenase (oxaloacetate-decarboxylating)(NADP+): maeB1 (BMA10247_3309), BMA10247_3524.
* Benzaldehyde <=> Benzoate. Benzaldehyde + NAD+ + H2O <=> Benzoate + NADH + H+ (R01419, EC 1.2.1.28). Catalysed by benzaldehyde dehydrogenase (NAD): BMA10247_0094.
* Nitrate <=> Nitrite. Nitrate + Hydroquinone <=> Nitrite + Quinone + H2O (R09497, EC 1.7.5.1). Catalysed by nitrate reductase / nitrite oxidoreductase, alpha subunit: narG; nitrate reductase / nitrite oxidoreductase, beta subunit: narH; nitrate reductase gamma subunit: narI.
* Acetaldehyde <=> Acetate. Acetaldehyde + NAD+ + H2O <=> Acetate + NADH + H+ (R00710, EC 1.2.1.3). Catalysed by aldehyde dehydrogenase (NAD+): aldA (BMA10247_1063), BMA10247_1591, BMA10247_A0980, BMA10247_A1631.
* Acetaldehyde <=> Acetate. Acetaldehyde + NADP+ + H2O <=> Acetate + NADPH + H+ (R00711, EC 1.2.1.-). Catalysed by aldehyde dehydrogenase: BMA10247_3050.
* Glycolate <=> Glyoxylate. Glycolate + NADP+ <=> Glyoxylate + NADPH + H+ (R00465, EC 1.1.1.79). Catalysed by glyoxylate/hydroxypyruvate/2-ketogluconate reductase: gyaR.
* Glycolate <=> Glyoxylate. Glycolate + Oxygen <=> Glyoxylate + Hydrogen peroxide (R00475, EC 1.1.3.15). Catalysed by glycolate dehydrogenase FAD-linked subunit: glcD (BMA10247_2601); glycolate dehydrogenase FAD-binding subunit: glcE (BMA10247_2600); glycolate dehydrogenase iron-sulfur subunit: glcF (BMA10247_2599).
* Glycolate <=> Glyoxylate. Glycolate + Acceptor <=> Glyoxylate + Reduced acceptor (R00476, EC 1.1.99.14). Catalysed by glycolate dehydrogenase FAD-linked subunit: glcD; glycolate dehydrogenase FAD-binding subunit: glcE; glycolate dehydrogenase iron-sulfur subunit: glcF.
* Succinate <=> Succinyl-CoA. Succinyl-CoA + Acetate <=> Acetyl-CoA + Succinate (R10343, EC 2.8.3.18). Catalysed by succinyl-CoA:acetate CoA-transferase: BMA10247_A2021.
* Fumarate + Acetoacetate <=> 4-Fumarylacetoacetate. Acetoacetate + Fumarate <=> 4-Fumarylacetoacetate + H2O (R01364, EC 3.7.1.2). Catalysed by fumarylacetoacetase: fahA (BMA10247_1920); fumarylacetoacetate (FAA) hydrolase: BMA10247_3214.
* Pyruvate <=> Phosphoenolpyruvate. ATP + Pyruvate <=> ADP + Phosphoenolpyruvate (R00200, EC 2.7.1.40). Catalysed by pyruvate kinase: pyk (BMA10247_0039).
* Phosphoenolpyruvate <=> 3-Phosphonopyruvate (R00661, EC 5.4.2.9). Catalysed by phosphoenolpyruvate phosphomutase: pepM (BMA10247_A2026).
* Phosphonoacetaldehyde <=> Phosphonoacetate. Phosphonoacetaldehyde + NAD+ + H2O <=> Phosphonoacetate + NADH + H+ (R04251, EC 1.2.1.-). Catalysed by phosphonoacetaldehyde dehydrogenase: phnY (BMA10247_A0901).
* Phosphonoacetate <=> Acetate. Phosphonoacetate + H2O <=> Acetate + Orthophosphate (R00318, EC 3.11.1.2). Catalysed by phosphonoacetate hydrolase: phnA (BMA10247_A0900).
* Pyruvate <=> Acetyl-CoA. Pyruvate + CoA + NAD+ <=> Acetyl-CoA + CO2 + NADH + H+ (R00209, EC 1.2.1.104). Catalysed by pyruvate dehydrogenase E1 component: pdhA (BMA10247_1502), BMA10247_A0512; dihydrolipoyl dehydrogenase: lpdA_1 (BMA10247_1002), lpdA_2 (BMA10247_1500), lpdA_3 (BMA10247_A2299); pyruvate dehydrogenase E2 component (dihydrolipoyllysine-residue acetyltransferase): aceF (BMA10247_1501).
* Succinate semialdehyde <=> Succinate. Succinate semialdehyde + NAD+ + H2O <=> Succinate + NADH + H+ (R00713, EC 1.2.1.16). Catalysed by succinate-semialdehyde dehydrogenase / glutarate-semialdehyde dehydrogenase: gabD.
* Succinate semialdehyde <=> Succinate. Succinate semialdehyde + NADP+ + H2O <=> Succinate + NADPH + H+ (R00714, EC 1.2.1.16, 1.2.1.79). Catalysed by succinate-semialdehyde dehydrogenase / glutarate-semialdehyde dehydrogenase: gabD.
* 4-Methylcatechol <=> 3-Methyl-cis,cis-hexadienedioate. 4-Methylcatechol + Oxygen <=> 3-Methyl-cis,cis-hexadienedioate (R05299, EC 1.13.11.1). Catalysed by catechol 1,2-dioxygenase: catA.
* 3-Methyl-cis,cis-hexadienedioate <=> 3-Methylmuconolactone (R09229, EC 5.5.1.1). Catalysed by muconate cycloisomerase: catB.
* Oxaloacetate <=> Phosphoenolpyruvate. GTP + Oxaloacetate <=> GDP + Phosphoenolpyruvate + CO2 (R00431, EC 4.1.1.32). Catalysed by phosphoenolpyruvate carboxykinase (GTP): pckG (BMA10247_0533).
* Oxaloacetate <=> Phosphoenolpyruvate. ITP + Oxaloacetate <=> IDP + Phosphoenolpyruvate + CO2 (R00726, EC 4.1.1.32). Catalysed by phosphoenolpyruvate carboxykinase (GTP): pckG.
* L-Glutamate <=> L-Glutamine. 2 L-Glutamate + NADP+ <=> L-Glutamine + 2-Oxoglutarate + NADPH + H+ (R00114, EC 1.4.1.13). Catalysed by glutamate synthase (NADPH) large chain: gltB; glutamate synthase (NADPH) small chain: gltD.
* L-Glutamate <=> 2-Oxoglutarate. L-Glutamate + NAD+ + H2O <=> 2-Oxoglutarate + Ammonia + NADH + H+ (R00243, EC 1.4.1.3). Catalysed by glutamate dehydrogenase (NAD(P)+): gdhA.
* 2-Oxoglutarate <=> Succinyl-CoA. 2-Oxoglutarate + CoA + NAD+ <=> Succinyl-CoA + CO2 + NADH + H+ (R08549, EC 1.2.1.105). Catalysed by 2-oxoglutarate dehydrogenase E1 component: sucA (BMA10247_1000); dihydrolipoyl dehydrogenase: lpdA_1, lpdA_2, lpdA_3; 2-oxoglutarate dehydrogenase E2 component (dihydrolipoamide succinyltransferase): sucB (BMA10247_1001).
* 4-Aminobutanoate <=> Succinate semialdehyde. 4-Aminobutanoate + 2-Oxoglutarate <=> Succinate semialdehyde + L-Glutamate (R01648, EC 2.6.1.19). Catalysed by 4-aminobutyrate aminotransferase: gabT (BMA10247_A0810).
* L-Glutamate <=> L-Glutamyl-tRNA(Glu). tRNA(Glu) + L-Glutamate + ATP <=> L-Glutamyl-tRNA(Glu) + Diphosphate + AMP (R05578, EC 6.1.1.17). Catalysed by glutamyl-tRNA synthetase: gltX (BMA10247_1376).
* L-Glutamyl-tRNA(Glu) <=> (S)-4-Amino-5-oxopentanoate. L-Glutamyl-tRNA(Glu) + NADPH + H+ <=> (S)-4-Amino-5-oxopentanoate + tRNA(Glu) + NADP+ (R04109, EC 1.2.1.70). Catalysed by glutamyl-tRNA reductase: hemA (BMA10247_A1942).
* (S)-4-Amino-5-oxopentanoate <=> 5-Aminolevulinate. 5-Aminolevulinate <=> (S)-4-Amino-5-oxopentanoate (R02272, EC 5.4.3.8). Catalysed by glutamate-1-semialdehyde 2,1-aminomutase: hemL (BMA10247_2012), BMA10247_A2247.
* 5-Aminolevulinate <=> Porphobilinogen. 2 5-Aminolevulinate <=> Porphobilinogen + 2 H2O (R00036, EC 4.2.1.24). Catalysed by porphobilinogen synthase: hemB (BMA10247_3508).
* Porphobilinogen <=> Hydroxymethylbilane. 4 Porphobilinogen + H2O <=> Hydroxymethylbilane + 4 Ammonia (R00084, EC 2.5.1.61). Catalysed by hydroxymethylbilane synthase: hemC (BMA10247_1597).
* Hydroxymethylbilane <=> Uroporphyrinogen III. Hydroxymethylbilane <=> Uroporphyrinogen III + H2O (R03165, EC 4.2.1.75). Catalysed by uroporphyrinogen III methyltransferase / synthase: BMA10247_1596.
* Uroporphyrinogen III <=> Precorrin 2. 2 S-Adenosyl-L-methionine + Uroporphyrinogen III <=> 2 S-Adenosyl-L-homocysteine + Precorrin 2 (R03194, EC 2.1.1.107). Catalysed by uroporphyrin-III C-methyltransferase: cobA-1 (BMA10247_1657), cobA-2 (BMA10247_A1254); uroporphyrinogen III methyltransferase / synthase: BMA10247_1596.
* Isocitrate <=> Glyoxylate. Isocitrate <=> Succinate + Glyoxylate (R00479, EC 4.1.3.1). Catalysed by isocitrate/methylisocitrate lyase: aceA.
* 3-Phospho-D-glycerate <=> 3-Phosphonooxypyruvate. 3-Phospho-D-glycerate + NAD+ <=> 3-Phosphonooxypyruvate + NADH + H+ (R01513, EC 1.1.1.95). Catalysed by D-3-phosphoglycerate dehydrogenase / 2-oxoglutarate reductase: BMA10247_2346.
* Glycerone phosphate <=> Methylglyoxal. Glycerone phosphate <=> Methylglyoxal + Orthophosphate (R01016, EC 4.2.3.3). Catalysed by methylglyoxal synthase: mgsA (BMA10247_0362).
* D-Ribose 5-phosphate <=> 5-Phospho-alpha-D-ribose 1-diphosphate. ATP + D-Ribose 5-phosphate <=> AMP + 5-Phospho-alpha-D-ribose 1-diphosphate (R01049, EC 2.7.6.1). Catalysed by ribose-phosphate pyrophosphokinase: prsA (BMA10247_2930).
* D-Lysine <=> 6-Amino-2-oxohexanoate. D-Lysine + 2-Oxo acid <=> 6-Amino-2-oxohexanoate + D-Amino acid (R02851, EC 2.6.1.21). Catalysed by D-alanine transaminase: BMA10247_3191.
* Delta1-Piperideine-2-carboxylate <=> L-Pipecolate. L-Pipecolate + NAD+ <=> Delta1-Piperideine-2-carboxylate + NADH + H+ (R02201, EC 1.5.1.1). Catalysed by 1-piperideine-2-carboxylate/1-pyrroline-2-carboxylate reductase [NAD(P)H]: BMA10247_A1031.
* L-Serine <=> O-Acetyl-L-serine. L-Serine + Acetyl-CoA <=> O-Acetyl-L-serine + CoA (R00586, EC 2.3.1.30). Catalysed by serine O-acetyltransferase: cysE (BMA10247_1438), BMA10247_A0051, BMA10247_A1411.
* L-Serine <=> 5,10-Methylenetetrahydromethanopterin. L-Serine + 5,6,7,8-Tetrahydromethanopterin <=> 5,10-Methylenetetrahydromethanopterin + Glycine + H2O (R09099, EC 2.1.2.1). Catalysed by glycine hydroxymethyltransferase: glyA_1, glyA_2.
* 2-Phospho-D-glycerate <=> 3-Phospho-D-glycerate (R01518, EC 5.4.2.11). Catalysed by 2,3-bisphosphoglycerate-dependent phosphoglycerate mutase: gpmA (BMA10247_2838); 2,3-bisphosphoglycerate-dependent phosphoglycerate mutase: BMA10247_2529.
* alpha-D-Glucose 6-phosphate <=> beta-D-Fructose 6-phosphate (R02740, EC 5.3.1.9). Catalysed by glucose-6-phosphate isomerase: pgi.
* Toluate <=> cis-1,2-Dihydroxy-4-methylcyclohexa-3,5-diene-1-carboxylate. Toluate + Oxygen + NADPH + H+ <=> cis-1,2-Dihydroxy-4-methylcyclohexa-3,5-diene-1-carboxylate + NADP+ (R05291, EC 1.14.12.-). Catalysed by benzoate/toluate 1,2-dioxygenase subunit alpha: benA; benzoate/toluate 1,2-dioxygenase subunit beta: benB; benzoate/toluate 1,2-dioxygenase reductase component: benC.
* cis-1,2-Dihydroxy-4-methylcyclohexa-3,5-diene-1-carboxylate <=> 4-Methylcatechol. cis-1,2-Dihydroxy-4-methylcyclohexa-3,5-diene-1-carboxylate + NADP+ <=> 4-Methylcatechol + CO2 + NADPH + H+ (R05293, EC 1.3.1.67). Catalysed by dihydroxycyclohexadiene carboxylate dehydrogenase: benD.
* Homogentisate <=> 4-Maleylacetoacetate. Homogentisate + Oxygen <=> 4-Maleylacetoacetate (R02519, EC 1.13.11.5). Catalysed by homogentisate 1,2-dioxygenase: hmgA (BMA10247_1921).
* 4-Maleylacetoacetate <=> 4-Fumarylacetoacetate (R03181, EC 5.2.1.2). Catalysed by maleylacetoacetate isomerase: maiA (BMA10247_2921).
* 3-Fumarylpyruvate <=> Fumarate + Pyruvate. 3-Fumarylpyruvate + H2O <=> Fumarate + Pyruvate (R01085, EC 3.7.1.20). Catalysed by fumarylpyruvate hydrolase: BMA10247_A1149.
* 4-Hydroxybenzoate <=> Phenol. 4-Hydroxybenzoate <=> Phenol + CO2 (R01238, EC 4.1.1.61). Catalysed by flavin prenyltransferase: ubiX (BMA10247_A1946).
* 3,4-Dihydroxybenzoate <=> 3-Carboxy-cis,cis-muconate. 3,4-Dihydroxybenzoate + Oxygen <=> 3-Carboxy-cis,cis-muconate (R01631, EC 1.13.11.3). Catalysed by protocatechuate 3,4-dioxygenase, alpha subunit: pcaG (BMA10247_A1352); protocatechuate 3,4-dioxygenase, beta subunit: pcaH (BMA10247_A1351).
* Formate <=> CO2. Formate + NAD+ <=> H+ + CO2 + NADH (R00519, EC 1.17.1.9). Catalysed by formate dehydrogenase major subunit: BMA10247_0180; formate dehydrogenase iron-sulfur subunit: fdsB (BMA10247_0181), fdoH (BMA10247_A0572); formate dehydrogenase subunit gamma: fdsG (BMA10247_0182), fdoI (BMA10247_A0573).
* 4-Hydroxybenzoate <=> 3,4-Dihydroxybenzoate. 4-Hydroxybenzoate + Oxygen + NADPH + H+ <=> 3,4-Dihydroxybenzoate + NADP+ + H2O (R01298, EC 1.14.13.2). Catalysed by p-hydroxybenzoate 3-monooxygenase: pobA (BMA10247_A0055).
* Benzoate <=> (1R,6S)-1,6-Dihydroxycyclohexa-2,4-diene-1-carboxylate. Benzoate + NADPH + H+ + Oxygen <=> (1R,6S)-1,6-Dihydroxycyclohexa-2,4-diene-1-carboxylate + NADP+ (R05622, EC 1.14.12.10). Catalysed by benzoate/toluate 1,2-dioxygenase subunit alpha: benA; benzoate/toluate 1,2-dioxygenase subunit beta: benB; benzoate/toluate 1,2-dioxygenase reductase component: benC.
* Formaldehyde <=> Formate. Formaldehyde + NAD+ + H2O <=> Formate + NADH + H+ (R00604, EC 1.2.1.46). Catalysed by glutathione-independent formaldehyde dehydrogenase: fdhA (BMA10247_A1981).
* S-(Hydroxymethyl)glutathione <=> S-Formylglutathione. S-(Hydroxymethyl)glutathione + NAD+ <=> S-Formylglutathione + NADH + H+ (R06983, EC 1.1.1.284). Catalysed by S-(hydroxymethyl)glutathione dehydrogenase / alcohol dehydrogenase: BMA10247_0070.
* S-Formylglutathione <=> Formate. S-Formylglutathione + H2O <=> Formate + Glutathione (R00527, EC 3.1.2.12). Catalysed by S-formylglutathione hydrolase: fghA (BMA10247_0071).
* 3-Hydroxybenzaldehyde <=> 3-Hydroxybenzoate. 3-Hydroxybenzaldehyde + NAD+ + H2O <=> 3-Hydroxybenzoate + NADH + H+ (R07667, EC 1.2.1.28). Catalysed by benzaldehyde dehydrogenase (NAD): BMA10247_0094.
* 4-Hydroxybenzaldehyde <=> 4-Hydroxybenzoate. 4-Hydroxybenzaldehyde + NAD+ + H2O <=> 4-Hydroxybenzoate + NADH + H+ (R01293, EC 1.2.1.28). Catalysed by benzaldehyde dehydrogenase (NAD): BMA10247_0094.
* D-Gluconic acid <=> 6-Phospho-D-gluconate. ATP + D-Gluconic acid <=> ADP + 6-Phospho-D-gluconate (R01737, EC 2.7.1.12). Catalysed by gluconokinase: gntK (BMA10247_2628).
* D-Gluconic acid <=> 2-Keto-D-gluconic acid. D-Gluconic acid + NADP+ <=> 2-Keto-D-gluconic acid + NADPH + H+ (R01739, EC 1.1.1.215). Catalysed by glyoxylate/hydroxypyruvate/2-ketogluconate reductase: gyaR.
* L-Aspartate 4-semialdehyde <=> (2S,4S)-4-Hydroxy-2,3,4,5-tetrahydrodipicolinate. L-Aspartate 4-semialdehyde + Pyruvate <=> (2S,4S)-4-Hydroxy-2,3,4,5-tetrahydrodipicolinate + H2O (R10147, EC 4.3.3.7). Catalysed by 4-hydroxy-tetrahydrodipicolinate synthase: BMA10247_0279, dapA (BMA10247_1453).
* 2-Oxohept-3-enedioate <=> 2,4-Dihydroxyhept-2-enedioate. 2-Oxohept-3-enedioate + H2O <=> 2,4-Dihydroxyhept-2-enedioate (R04132, EC 4.2.1.-). Catalysed by 2-oxo-hept-3-ene-1,7-dioate hydratase: hpaH (BMA10247_A1508).
* Pimeloyl-CoA <=> 6-Carboxyhex-2-enoyl-CoA. Pimeloyl-CoA + NAD+ <=> 6-Carboxyhex-2-enoyl-CoA + NADH + H+ (R05311, EC 1.3.1.62). Catalysed by pimeloyl-CoA dehydrogenase large subunit: BMA10247_0430; pimeloyl-CoA dehydrogenase small subunit: BMA10247_0431, BMA10247_2811.
* 3-Hydroxypimeloyl-CoA <=> 3-Oxopimeloyl-CoA. 3-Hydroxypimeloyl-CoA + NAD+ <=> 3-Oxopimeloyl-CoA + NADH + H+ (R05305, EC 1.1.1.35). Catalysed by 3-hydroxyacyl-CoA dehydrogenase / enoyl-CoA hydratase / 3-hydroxybutyryl-CoA epimerase: BMA10247_2730; 3-hydroxyacyl-CoA dehydrogenase: BMA10247_1201, BMA10247_2411, BMA10247_2809.
* 3-Oxopimeloyl-CoA <=> Glutaryl-CoA. 3-Oxopimeloyl-CoA + CoA <=> Glutaryl-CoA + Acetyl-CoA (R05586, EC 2.3.1.16). Catalysed by acetyl-CoA acyltransferase: BMA10247_1199, BMA10247_2412.
* Xanthine <=> Urate. Xanthine + NAD+ + H2O <=> Urate + NADH + H+ (R02103, EC 1.17.1.4). Catalysed by xanthine dehydrogenase small subunit: xdhA (BMA10247_1905); xanthine dehydrogenase large subunit: BMA10247_1904.
* (S)-Allantoin <=> Allantoate. (S)-Allantoin + H2O <=> Allantoate (R02425, EC 3.5.2.5). Catalysed by allantoinase: BMA10247_1279.
* Allantoate <=> (S)-Ureidoglycolate + Urea. Allantoate + H2O <=> (S)-Ureidoglycolate + Urea (R02422, EC 3.5.3.4). Catalysed by allantoicase: BMA10247_1277, BMA10247_2648.
* Urea <=> HCO3- + Ammonia. Urea + 2 H2O <=> HCO3- + 2 Ammonia (R13420, EC 3.5.1.5). Catalysed by urease subunit alpha: ureC (BMA10247_2057); urease subunit beta: ureB (BMA10247_2056); urease subunit gamma: ureA (BMA10247_2055).
* Ammonia <=> L-Glutamine. ATP + L-Glutamate + Ammonia <=> ADP + Orthophosphate + L-Glutamine (R00253, EC 6.3.1.2). Catalysed by glutamine synthetase: glnA (BMA10247_1524), BMA10247_1669.
* Acrylic acid <=> Acrylamide. Acrylic acid + Ammonia <=> Acrylamide + H2O (R05551, EC 3.5.1.4). Catalysed by amidase: BMA10247_0381, nylA (BMA10247_3137), BMA10247_A0990, pam (BMA10247_A2352).
* Sulfite <=> Sulfate. Sulfite + Quinone + H2O <=> Sulfate + Hydroquinone (R11487, EC 1.8.5.6). Catalysed by sulfite dehydrogenase (quinone) subunit SoeA: BMA10247_A2338; sulfite dehydrogenase (quinone) subunit SoeB: BMA10247_A2339; sulfite dehydrogenase (quinone) subunit SoeC: BMA10247_A2340.
* O-Succinyl-L-homoserine + Hydrogen sulfide <=> L-Homocysteine + Succinate (R01288, EC 2.5.1.-). Catalysed by O-succinylhomoserine sulfhydrylase: metZ (BMA10247_A0537).
* 3-Oxoadipate <=> 3-Oxoadipyl-CoA. Succinyl-CoA + 3-Oxoadipate <=> Succinate + 3-Oxoadipyl-CoA (R02990, EC 2.8.3.6). Catalysed by 3-oxoadipate CoA-transferase, alpha subunit: pcaI (BMA10247_A0056); 3-oxoadipate CoA-transferase, beta subunit: pcaJ (BMA10247_A0057).
* Thiosulfate <=> Sulfite. Thiosulfate + Cyanide ion <=> Sulfite + Thiocyanate (R01931, EC 2.8.1.1). Catalysed by thiosulfate/3-mercaptopyruvate sulfurtransferase: BMA10247_A0359.
* Carbamoyl phosphate <=> Ammonia + CO2. ATP + Ammonia + HCO3- <=> ADP + Carbamoyl phosphate + H2O (R00150, EC 2.7.2.2). Catalysed by carbamate kinase: arcC (BMA10247_0913).
* D-Glucose 1-phosphate <=> UDP-glucose. UTP + D-Glucose 1-phosphate <=> Diphosphate + UDP-glucose (R00289, EC 2.7.7.9). Catalysed by UTP--glucose-1-phosphate uridylyltransferase: galU-1 (BMA10247_0740), galU-2 (BMA10247_A0549).
* UDP-glucose <=> UDP-glucuronate. UDP-glucose + H2O + 2 NAD+ <=> UDP-glucuronate + 2 NADH + 2 H+ (R00286, EC 1.1.1.22). Catalysed by UDPglucose 6-dehydrogenase: ugd (BMA10247_0206).
* O-Phospho-L-serine <=> L-Serine. O-Phospho-L-serine + H2O <=> L-Serine + Orthophosphate (R00582, EC 3.1.3.3). Catalysed by phosphoserine phosphatase: serB (BMA10247_1073).
* (R)-Lactate <=> Pyruvate. (R)-Lactate + NAD+ <=> Pyruvate + NADH + H+ (R00704, EC 1.1.1.28). Catalysed by D-lactate dehydrogenase: ldhA (BMA10247_1915).
* Ethanol <=> Acetaldehyde. Ethanol + NADP+ <=> Acetaldehyde + NADPH + H+ (R00746, EC 1.1.1.2). Catalysed by alcohol dehydrogenase (NADP+): BMA10247_3447.
